EMBL GEMs Odoribacter laneus YIT 12061: Nucleotide Metabolism
Organism: Odoribacter laneus YIT 12061
4 reactions and 4 genes.
The model file names no subsystems; reactions are grouped by the subsystem or pathway that their identifiers have in BiGG, VMH, KEGG or MetaCyc, so a group may be only a fragment of its pathway.

1. Adenylate kinase (Inorganic triphosphate), EC 2.7.4.3
   AMP + Inorganic triphosphate ⇌ ADP + Diphosphate  (cytosol)
   Genes: HMPREF9449_RS03820

2. CMP deaminase, EC 3.5.4.12
   CMP + H+ + H2O → Ammonium + UMP  (cytosol)
   Genes: HMPREF9449_RS11910

3. CTP synthase  NH3, EC 6.3.4.2
   ATP + Ammonium + UTP → ADP + CTP + 2 H+ + Phosphate  (cytosol)
   Genes: HMPREF9449_RS09355

4. 5-Methylcytosine aminohydrolase, EC 3.5.4.1
   H+ + H2O + 5-Methylcytosine ⇌ Ammonium + Thymine  (cytosol)
   Genes: HMPREF9449_RS11315

Genes: HMPREF9449_RS03820, HMPREF9449_RS11910, HMPREF9449_RS09355, HMPREF9449_RS11315